Inorganic Ion Transport and Metabolism in an organism or community that the file does not name
Subsystem of E. coli iJR904 (bioasp/meneco-pp), a genome-scale metabolic model of an organism or community that the file does not name. It holds 69 reactions.
The model file names no subsystems; reactions are grouped by the subsystem or pathway that their identifiers have in BiGG, VMH, KEGG or MetaCyc, so a group may be only a fragment of its pathway.

- Silver [cytosol] + H+ [extraorganism] → H+ [cytosol] + Silver [extraorganism]. Silver transport out via proton antiport, no gene assigned.
- 2 arbtn-fe3 + FADH2 → 2 H+ + 2 Fe2+ + FAD + 2 Aerobactin minus Fe3 in the cytosol. Aerobactin reductase, no gene assigned.
- Fe2+ [cytosol] + H+ [periplasm] → H+ [cytosol] + Fe2+ [periplasm]. Iron (Fe+2) transport out via proton antiport (periplasm), no gene assigned.
- ATP C10H12N5O13P3 [cytosol] + Fe2+ [periplasm] + H2O [cytosol] → ADP C10H12N5O10P2 [cytosol] + H+ [cytosol] + Phosphate [cytosol] + Fe2+ [cytosol]. Iron (II) transport via ABC system (periplasm), no gene assigned.
- Fe2+ [periplasm] + H+ [periplasm] → H+ [cytosol] + Fe2+ [cytosol]. Iron (II) transport in via proton symport (periplasm), no gene assigned.
- 2 arbtn-fe3 + Reduced FMN → 2 H+ + FMN C17H19N4O9P + 2 Fe2+ + 2 Aerobactin minus Fe3 in the cytosol. Aerobactin reductase, no gene assigned.
- 2 arbtn-fe3 + Reduced riboflavin → 2 H+ + Riboflavin C17H20N4O6 + 2 Fe2+ + 2 Aerobactin minus Fe3 in the cytosol. Aerobactin reductase, no gene assigned.
- Arsenate + 2 Reduced glutathione → H2O + Oxidized glutathione + Arsenite in the cytosol. Arsenate reductase (EC 1.20.4.1), no gene assigned.
- Calcium [cytosol] + H+ [periplasm] → H+ [cytosol] + Calcium [periplasm]. Calcium (Ca+2) transport out via proton antiport (periplasm), no gene assigned.
- Calcium [cytosol] + Sodium [periplasm] ⇌ Sodium [cytosol] + Calcium [periplasm]. Calcium / sodium antiporter (1:1), no gene assigned.
- 2 Chloride [periplasm] + H+ [cytosol] → 2 Chloride [cytosol] + H+ [periplasm]. Chloride transport out via proton antiport (2:1) (periplasm), no gene assigned.
- 2 Coprogen + FADH2 → 2 H+ + 2 Fe2+ + FAD + 2 cpgn-un in the cytosol. Coprogen(Fe(III)) reductase, no gene assigned.
- 2 Coprogen + Reduced FMN → 2 H+ + FMN C17H19N4O9P + 2 Fe2+ + 2 cpgn-un in the cytosol. Coprogen(Fe(III)) reductase, no gene assigned.
- 2 Coprogen + Reduced riboflavin → 2 H+ + Riboflavin C17H20N4O6 + 2 Fe2+ + 2 cpgn-un in the cytosol. Coprogen(Fe(III)) reductase, no gene assigned.
- cpgn-un [periplasm] + H+ [periplasm] → H+ [cytosol] + cpgn-un [extraorganism]. Coprogen unloaded secretion (extracellular), no gene assigned.
- cpgn-un + Iron (Fe3+) → Coprogen in the extraorganism. Coprogen Fe-loading reaction (spontaneaous), no gene assigned.
- Fe-enterobactin + 3 H2O → 3 H+ + Iron (Fe3+) + 3 2,3-dihydroxybenzoylserine in the cytosol. Enterochelin Esterase (Fe containing), no gene assigned.
- Reduced FMN + Methanesulfonate + O2 → Sulfite + H+ + FMN C17H19N4O9P + Formaldehyde + H2O in the cytosol. FMNH2-dependent monooxygenase (methanesulfonate) (EC 1.14.14.34, 1.14.14.5, 1.14.14.), no gene assigned.
- Ethanesulfonate + Reduced FMN + O2 → Sulfite + H+ + FMN C17H19N4O9P + H2O + Acetaldehyde in the cytosol. FMNH2-dependent monooxygenase (ethanesulfonate), no gene assigned.
- Reduced FMN + O2 + Sulfoacetate → Sulfite + H+ + FMN C17H19N4O9P + H2O + Glyoxylate in the cytosol. FMNH2-dependent monooxygenase (sulfoacetate), no gene assigned.
- ATP C10H12N5O13P3 [cytosol] + Ferric 2,3-dihydroxybenzoylserine [periplasm] + H2O [cytosol] → ADP C10H12N5O10P2 [cytosol] + H+ [cytosol] + Ferric 2,3-dihydroxybenzoylserine [cytosol] + Phosphate [cytosol]. Ferric 2,3-dihydroxybenzoylserine transport via ABC system (periplasm), no gene assigned.
- Ferric 2,3-dihydroxybenzoylserine → Iron (Fe3+) + 2,3-dihydroxybenzoylserine in the cytosol. Release of Fe(III) from ferric 2,3-dihydroxybenzoylserine, no gene assigned.
- fe3hox-un [periplasm] + H+ [periplasm] → H+ [cytosol] + fe3hox-un [extraorganism]. Fe(III)hydroxamate unloaded secretion (extracellular), no gene assigned.
- Iron (Fe3+) + fe3hox-un → Fe(III)hydroxamate in the extraorganism. Fe(III) hydroxamate Fe-loading reaction (spontaneaous), no gene assigned.
- ATP C10H12N5O13P3 [cytosol] + Fe(III)hydroxamate [periplasm] + H2O [cytosol] → ADP C10H12N5O10P2 [cytosol] + H+ [cytosol] + Fe(III)hydroxamate [cytosol] + Phosphate [cytosol]. Ferric-dicitrate transport via ABC system (periplasm), no gene assigned.
- 2 Fe(III)hydroxamate + Reduced FMN → 2 H+ + FMN C17H19N4O9P + 2 fe3hox-un + 2 Fe2+ in the cytosol. Fe(III)hydroxamate reductase, no gene assigned.
- 2 Fe(III)hydroxamate + Reduced riboflavin → 2 H+ + 2 fe3hox-un + Riboflavin C17H20N4O6 + 2 Fe2+ in the cytosol. Fe(III)hydroxamate reductase, no gene assigned.
- ATP C10H12N5O13P3 [cytosol] + Ferrichrome [periplasm] + H2O [cytosol] → ADP C10H12N5O10P2 [cytosol] + H+ [cytosol] + Phosphate [cytosol] + Ferrichrome [cytosol]. Ferrichrome transport via ABC system (periplasm) (EC 3.6.3.34), no gene assigned.
- FADH2 + 2 Ferrichrome → 2 H+ + 2 fecrm-un + 2 Fe2+ + FAD in the cytosol. Ferrichrome reductase, no gene assigned.
- fecrm-un [cytosol] + H+ [periplasm] → fecrm-un [periplasm] + H+ [cytosol]. Ferrichrome (minus Fe) secretion (to periplasm), no gene assigned.
- fecrm-un [periplasm] + H+ [periplasm] → H+ [cytosol] + fecrm-un [extraorganism]. Ferrichrome (minus Fe) secretion (to extracellular), no gene assigned.
- Iron (Fe3+) + fecrm-un → Ferrichrome in the extraorganism. Ferrichrome Fe(III)-loading reaction (spontaneous), no gene assigned.
- 2 Ferrichrome + Reduced FMN → 2 H+ + FMN C17H19N4O9P + 2 fecrm-un + 2 Fe2+ in the cytosol. Ferrichrome reductase, no gene assigned.
- 2 Ferrichrome + Reduced riboflavin → 2 H+ + 2 fecrm-un + Riboflavin C17H20N4O6 + 2 Fe2+ in the cytosol. Ferrichrome reductase, no gene assigned.
- FADH2 + 2 Fe-enterobactin → 2 H+ + 2 Enterochelin + 2 Fe2+ + FAD in the cytosol. Fe-enterobactin reduction (Fe(III)-unloading), no gene assigned.
- Enterochelin + 3 H2O → 3 H+ + 3 2,3-dihydroxybenzoylserine in the cytosol. Enterochelin Esterase (EC 3.1.1), no gene assigned.
- 2 Fe-enterobactin + Reduced FMN → 2 H+ + FMN C17H19N4O9P + 2 Enterochelin + 2 Fe2+ in the cytosol. Fe-enterobactin reduction (Fe(III)-unloading), no gene assigned.
- 2 Fe-enterobactin + Reduced riboflavin → 2 H+ + 2 Enterochelin + Riboflavin C17H20N4O6 + 2 Fe2+ in the cytosol. Fe-enterobactin reduction (Fe(III)-unloading), no gene assigned.
- Enterochelin [periplasm] + H+ [periplasm] → H+ [cytosol] + Enterochelin [extraorganism]. Enterochelin transport (secretion periplasm), no gene assigned.
- Enterochelin + Iron (Fe3+) → Fe-enterobactin in the extraorganism. Enterobactin Fe(III) binding (spontaneous), no gene assigned.
- feoxam-un [periplasm] + H+ [periplasm] → H+ [cytosol] + feoxam-un [extraorganism]. Ferroxamine (minus Fe3) secretion (to extracellular), no gene assigned.
- ATP C10H12N5O13P3 [cytosol] + Generic ferrioxamine-Fe-III [periplasm] + H2O [cytosol] → ADP C10H12N5O10P2 [cytosol] + H+ [cytosol] + Phosphate [cytosol] + Generic ferrioxamine-Fe-III [cytosol]. Ferroxamine transport via ABC system (periplasm), no gene assigned.
- 2 Generic ferrioxamine-Fe-III + Reduced FMN → 2 H+ + FMN C17H19N4O9P + 2 feoxam-un + 2 Fe2+ in the cytosol. Ferroxamine reductase, no gene assigned.
- Hydrogen sulfide + 2 O2 → 2 H+ + Sulfate in the cytosol. Hydrogen sulfide oxidation, no gene assigned.
- ATP C10H12N5O13P3 [cytosol] + H2O [cytosol] + Mercury charged 2 Hg [cytosol] → ADP C10H12N5O10P2 [cytosol] + H+ [cytosol] + Phosphate [cytosol] + Mercury charged 2 Hg [periplasm]. Mercury (Hg+2) ABC transporter (periplasm), no gene assigned.
- ATP C10H12N5O13P3 [cytosol] + H2O [cytosol] + Potassium [periplasm] → ADP C10H12N5O10P2 [cytosol] + H+ [cytosol] + Phosphate [cytosol] + Potassium [cytosol]. Potassium ABC transporter (periplasm) (EC 3.6.3.10, 3.6.3.12), no gene assigned.
- H+ [periplasm] + Potassium [periplasm] → H+ [cytosol] + Potassium [cytosol]. Potassium transport in via proton symport (periplasm), no gene assigned.
- Magnesium [periplasm] → Magnesium [cytosol]. Magnesium (+2) transport in via diffusion, no gene assigned.
- ATP C10H12N5O13P3 [cytosol] + H2O [cytosol] + Magnesium [periplasm] → ADP C10H12N5O10P2 [cytosol] + H+ [cytosol] + Phosphate [cytosol] + Magnesium [cytosol]. Magnesium (Mg+2) ABC transporter (ubtake, periplasm) (EC 3.6.3.2), no gene assigned.
- Manganese [periplasm] → Manganese [cytosol]. Manganese transport in via permease (no H+), no gene assigned.
- ATP C10H12N5O13P3 [cytosol] + H2O [cytosol] + Molybdate [periplasm] → ADP C10H12N5O10P2 [cytosol] + Molybdate [cytosol] + H+ [cytosol] + Phosphate [cytosol]. Molybdate transport via ABC system (periplasm) (EC 3.6.3.29), no gene assigned.
- 3 H+ [periplasm] + 2 Sodium [cytosol] → 3 H+ [cytosol] + 2 Sodium [periplasm]. Sodium proton antiporter (H:NA is 1.5) (periplasm), no gene assigned.
- H+ [periplasm] + Nitrite [periplasm] ⇌ Nitrite [cytosol] + H+ [cytosol]. Nitrite transport in via proton symport, reversible (periplasm), no gene assigned.
- H+ [periplasm] + Phosphate [periplasm] ⇌ H+ [cytosol] + Phosphate [cytosol]. Phosphate reversible transport via symport (periplasm), no gene assigned.
- ATP C10H12N5O13P3 [cytosol] + H2O [cytosol] + Phosphate [periplasm] → ADP C10H12N5O10P2 [cytosol] + H+ [cytosol] + 2 Phosphate [cytosol]. Phosphate transport via ABC system (uptake, periplasm) (EC 3.6.3.27), no gene assigned.
- ATP C10H12N5O13P3 [cytosol] + H2O [cytosol] + Thiosulfate [periplasm] → ADP C10H12N5O10P2 [cytosol] + H+ [cytosol] + Phosphate [cytosol] + Thiosulfate [cytosol]. Thiosulfate transport via ABC system (periplasm) (EC 3.6.3.25), no gene assigned.
- ATP C10H12N5O13P3 [cytosol] + H2O [cytosol] + Tungstate [periplasm] → ADP C10H12N5O10P2 [cytosol] + H+ [cytosol] + Tungstate [cytosol] + Phosphate [cytosol]. Tungstate transport via ABC system (periplasm) (EC 3.6.3.55), no gene assigned.
- Cadmium [cytosol] + H+ [periplasm] → H+ [cytosol] + Cadmium [periplasm]. Cadmium (Cd+2) transport out via proton antiport (periplasm), no gene assigned.
- Cadmium [periplasm] → Cadmium [cytosol]. Cadmium (+2) transport in via permease (no H+), no gene assigned.
- ATP C10H12N5O13P3 [cytosol] + Co2+ [cytosol] + H2O [cytosol] → ADP C10H12N5O10P2 [cytosol] + H+ [cytosol] + Co2+ [periplasm] + Phosphate [cytosol]. Cobalt (Co+2) ABC transporter (periplasm), no gene assigned.
- Co2+ [periplasm] → Co2+ [cytosol]. Cobalt transport in via permease (no H+), no gene assigned.
- Co2+ [cytosol] + H+ [periplasm] → H+ [cytosol] + Co2+ [periplasm]. Cobalt (Co+2) transport out via proton antiport (periplasm), no gene assigned.
- ATP C10H12N5O13P3 [cytosol] + Copper [cytosol] + H2O [cytosol] → ADP C10H12N5O10P2 [cytosol] + H+ [cytosol] + Phosphate [cytosol] + Copper [periplasm]. Copper (Cu+2) ABC transporter (periplasm) (EC 3.6.3, 3.6.3.4), no gene assigned.
- Copper [periplasm] → Copper [cytosol]. Copper transport in via permease (no H+), no gene assigned.
- H+ [periplasm] + Nickel [cytosol] → H+ [cytosol] + Nickel [periplasm]. Nickle (Ni+2) transport out via proton antiport (periplasm), no gene assigned.
- ATP C10H12N5O13P3 [cytosol] + H2O [cytosol] + Nickel [periplasm] → ADP C10H12N5O10P2 [cytosol] + H+ [cytosol] + Phosphate [cytosol] + Nickel [cytosol]. Nickel transport via ABC system (uptake, periplasm) (EC 3.6.3.24), no gene assigned.
- ATP C10H12N5O13P3 [cytosol] + H2O [cytosol] + Zinc [cytosol] → ADP C10H12N5O10P2 [cytosol] + H+ [cytosol] + Phosphate [cytosol] + Zinc [periplasm]. Zinc (Zn+2) ABC transporter, efflux (periplasm) (EC 3.6.3.5), no gene assigned.
- Zinc [periplasm] → Zinc [cytosol]. Zinc transport in via permease (no H+), no gene assigned.
- ATP C10H12N5O13P3 [cytosol] + H2O [cytosol] + Zinc [periplasm] → Zinc [cytosol] + ADP C10H12N5O10P2 [cytosol] + H+ [cytosol] + Phosphate [cytosol]. Zinc (Zn+2) transport via ABC system (periplasm) (EC 3.6.3.5), no gene assigned.